One subsystem of pputida_growth_product_cost (HamedRst/GEM-engine), a genome-scale metabolic model of Pseudomonas putida KT2440: 3 reactions and 4 genes.
The model file names no subsystems; reactions are grouped by the subsystem or pathway that their identifiers have in BiGG, VMH, KEGG or MetaCyc, so a group may be only a fragment of its pathway.

1. aldehyde dehydrogenase (indole-3-acetaldehyde, NAD), EC 1.2.1.3
   H2O + indol-3-ylacetaldehyde + NAD(1-) => 2 hydron + indole-3-acetate + NADH(2-)  (cytosol)
   Genes: aldB-I [PP_0545] or PP_2694

2. L-Tryptophan decarboxy-lyase, EC 4.1.1.28
   hydron + L-tryptophan zwitterion => CO2 + tryptaminium  (cytosol)
   Genes: PP_2552

3. Tryptamine:oxygen oxidoreductase(deaminating)(flavin-containing), EC 1.4.3.4
   H2O + dioxygen + tryptaminium => hydrogen peroxide + indol-3-ylacetaldehyde + ammonium  (cytosol)
   Genes: PP_4983

Subsystem: Tryptophan metabolism